One carbon pool by folate in Limosilactobacillus reuteri
Subsystem of Lactobacillus reuteri strain I49 (Tjmoutinho/Lactobacillus), a genome-scale metabolic model of Limosilactobacillus reuteri. It holds 9 reactions and 6 genes.
The model file names no subsystems; reactions are grouped by the subsystem or pathway that their identifiers have in BiGG, VMH, KEGG or MetaCyc, so a group may be only a fragment of its pathway.

1. 5,10-methylenetetrahydrofolate:NADP+ oxidoreductase, EC 1.5.1.5
   NADP + 5-10-Methylenetetrahydrofolate <=> NADPH + 5-10-Methenyltetrahydrofolate  (cytosol)
   Genes: 1598_._349_._peg_._1866 and 1598_._349_._peg_._1866

2. 5,10-Methenyltetrahydrofolate 5-hydrolase(decyclizing), EC 3.5.4.9
   H2O + 5-10-Methenyltetrahydrofolate <=> H+ + 10-Formyltetrahydrofolate  (cytosol)
   Genes: 1598_._349_._peg_._933 or (1598_._349_._peg_._1866 and 1598_._349_._peg_._1866)

3. Formate:tetrahydrofolate ligase (ADP-forming), EC 6.3.4.3
   ATP + Formate + Tetrahydrofolate <=> ADP + Phosphate + 10-Formyltetrahydrofolate  (cytosol)
   Genes: 1598_._349_._peg_._933

4. rxn03005, EC 2.1.2.2
   2 H+ + Tetrahydrofolate + N-Formyl-GAR <=> H2O + 5-10-Methenyltetrahydrofolate + GAR  (cytosol)
   Genes: 1598_._349_._peg_._921

5. S-Aminomethyldihydrolipoylprotein:(6S)-tetrahydrofolate aminomethyltransferase (ammonia-forming), EC 2.1.2.10
   H2O + 5-10-Methenyltetrahydrofolate <=> H+ + 5-Formyltetrahydrofolate  (cytosol)
   Genes: 1598_._349_._peg_._921

6. 5-Formyltetrahydrofolate:L-glutamate N-formiminotransferase, EC 2.1.2.5
   L-Glutamate + 5-Formyltetrahydrofolate <=> H+ + Tetrahydrofolate + N-Formyl-L-glutamate  (cytosol)
   Genes: 1598_._349_._peg_._1878

7. 5,6,7,8-Tetrahydrofolate:NADP+ oxidoreductase, EC 1.5.1.3
   NADP + Tetrahydrofolate <=> NADPH + H+ + Dihydrofolate  (cytosol)
   Genes: 1598_._349_._peg_._280

8. Dihydrofolate:NADP+ oxidoreductase, EC 1.5.1.3
   NADP + Dihydrofolate <=> NADPH + H+ + Folate  (cytosol)
   Genes: 1598_._349_._peg_._280

9. 5-Formyltetrahydrofolate cyclo-ligase (ADP-forming), EC 6.3.3.2
   ATP + 5-Formyltetrahydrofolate => ADP + Phosphate + 5-10-Methenyltetrahydrofolate  (cytosol)
   Genes: 1598_._349_._peg_._1833

Genes: 1598_._349_._peg_._1866, 1598_._349_._peg_._1878, 1598_._349_._peg_._933, 1598_._349_._peg_._1833, 1598_._349_._peg_._921, 1598_._349_._peg_._280